Tyrosine metabolism in Yarrowia lipolytica
Subsystem of Genome-scale model of Yarrowia lipolytica W29 (yhong075-sketch/iyali26_gem), a genome-scale metabolic model of Yarrowia lipolytica. It holds 7 reactions and 10 genes.

1. 4-(2-Aminoethyl)-1,2-benzenediol:oxygen oxidoreductase(deaminating)(flavin-containing) (R2095), EC 1.4.3.-
   H2O + oxygen + Dopamine → ammonium + hydrogen peroxide + 3,4-Dihydroxyphenylacetaldehyde + H+_p+1  (cytoplasm)
   Genes: YALI1_C25512g [YALI1C25512g] or YALI1_C31510g [YALI1C31510g]

2. 3,4-Dihydroxyphenylacetaldehyde:NAD+ oxidoreductase (R2096), EC 1.2.1.3, 1.2.1.5, 1.2.1.29, 1.2.1.39
   H2O + NAD + 3,4-Dihydroxyphenylacetaldehyde → H+_p+1 + NADH + 3,4-Dihydroxyphenylacetate  (cytoplasm)
   Genes: YALI1_D10197g [YALI1D10197g] or YALI1_F06858g [YALI1F06858g]

3. S-Adenosyl-L-methionine:catechol O-methyltransferase (R2094), EC 2.1.1.6
   S-adenosyl-L-methionine + 3,4-Dihydroxyphenylacetate → S-adenosyl-L-homocysteine + Homovanillate + H+_p+1  (cytoplasm)
   Genes: YALI1_B04589g [YALI1B04589g]

4. S-Adenosyl-L-methionine:catechol O-methyltransferase (R2097), EC 2.1.1.6
   S-adenosyl-L-methionine + 3,4-dihydroxyphenylethyleneglycol → S-adenosyl-L-homocysteine + 3-methoxy-4-hydroxyphenylethyleneglycol  (cytoplasm)
   Genes: YALI1_B04589g [YALI1B04589g]

5. 3,4-dihydroxyphenylethyleneglycol:NAD+ oxidoreductase (R2100), EC 1.1.1.1, 1.1.1.284
   NAD + 3,4-dihydroxyphenylethyleneglycol → H+_p+1 + NADH + 3,4-dihydroxymandelaldehyde  (cytoplasm)
   Genes: COBRAProtein119 [YALI1A15227g] or YALI1_A16292g [YALI1A16292g] or YALI1_D33961g [YALI1D33961g] or COBRAProtein123 [YALI1E21128g] or YALI1_F13170g [YALI1F13170g]

6. 3,4-Dihydroxymandelaldehyde:NAD+ oxidoreductase (R2099), EC 1.2.1.3, 1.2.1.5
   H2O + NAD + 3,4-dihydroxymandelaldehyde → H+_p+1 + NADH + 3,4-dihydroxymandelate  (cytoplasm)
   Genes: YALI1_D10197g [YALI1D10197g] or YALI1_F06858g [YALI1F06858g]

7. S-Adenosyl-L-methionine:catechol O-methyltransferase (R2098), EC 2.1.1.6
   S-adenosyl-L-methionine + 3,4-dihydroxymandelate → S-adenosyl-L-homocysteine + 3-methoxy-4-hydroxymandelate  (cytoplasm)
   Genes: YALI1_B04589g [YALI1B04589g]

Genes: YALI1_B04589g, YALI1_C25512g, YALI1_C31510g, YALI1_D10197g, YALI1_F06858g, COBRAProtein119, YALI1_A16292g, YALI1_D33961g, COBRAProtein123, YALI1_F13170g